# Flagellar assembly - Listeria monocytogenes L99 (serotype 4a)
KEGG pathway lml02040
Organism: Listeria monocytogenes L99 (serotype 4a) (Prokaryotes > Bacteria > Bacilli > Listeria)
Genes are placed on KEGG's reference pathway by orthology. The organism may not use every step.
Class: Cellular Processes > Cell motility

[Genes]
* fliE (lmo4a_0728): flagellar hook-basal body complex protein [K02408]
* fliF (lmo4a_0729): flagellar M-ring protein [K02409]
* fliG (lmo4a_0730): Flagellar motor switch protein [K02410]
* fliH (lmo4a_0731): flagellar assembly protein, putative [K02411]
* fliI (lmo4a_0732): flagellum-specific ATP synthase [K02412; EC 7.4.2.8]
* fliM (lmo4a_0715): Flagellar motor switch protein [K02416]
* fliN-1 (lmo4a_0709): flagellar motor switch protein, putative [K02417]
* fliN-2 (lmo4a_0714): flagellar motor switch protein, putative [K02417]
* lmo4a_0716: flagellar motor switch domain protein [K02417]
* fliP (lmo4a_0692): flagellar biosynthesis protein [K02419]
* fliQ (lmo4a_0693): flagellar biosynthetic protein [K02420]
* fliR (lmo4a_0694): flagellar biosynthetic protein [K02421]
* flhA (lmo4a_0696): flagellar biosynthesis protein [K02400]
* flhB (lmo4a_0695): flagellar biosynthetic protein [K02401]
* flgB (lmo4a_0726): flagellar basal-body rod protein [K02387]
* flgC (lmo4a_0727): flagellar basal-body rod protein [K02388]
* flgD (lmo4a_0712): flagellar hook assembly protein [K02389]
* flgE (lmo4a_0713): flagellar hook protein [K02390]
* flgG (lmo4a_0698): flagellar basal-body rod protein, putative [K02392]
* flgK (lmo4a_0721): flagellar hook-associated protein 1-related protein [K02396]
* flgL (lmo4a_0722): flagellar hook-associated protein 3 [K02397]
* flaA (lmo4a_0706): flagellin protein [K02406]
* fliD (lmo4a_0723): flagellar hook-associated protein 2 [K02407]
* fliS (lmo4a_0724): flagellar chaperone protein [K02422]
* motA (lmo4a_0701): chemotaxis protein [K02556]
* motB (lmo4a_0702): chemotaxis protein [K02557]
* sigA (lmo4a_1510): RNA polymerase sigma factor [K03086]
* sigL (lmo4a_2464): RNA polymerase sigma-54 factor [K03092]
